AGORA2 Enterococcus faecalis 7330082 2: Vitamin B2 metabolism
Organism: Enterococcus faecalis 7330082 2
4 reactions and 4 genes.

1. Ferroxidase (FERO), EC 1.16.3.1
   4 Fe2+ + 4 H+ + O2 → 4 Fe3+ + 2 H2O  (cytosol)
   Genes: Q9Q_RS16045
   MetaNetX MNXR2250

2. GTP diphosphokinase (GTPDPK), EC 2.7.6.5
   ATP + GTP → AMP + Guanosine 3-diphosphate 5-triphosphate + H+  (cytosol)
   Genes: Q9Q_RS07475 or Q9Q_RS12145
   MetaNetX MNXR69192

3. Riboflavin Kinase (RBFK), EC 2.7.1.26
   ATP + Riboflavin → ADP + FMN + H+  (cytosol)
   Genes: 1151198.3.259_17_19.peg
   KEGG R00549; MetaNetX MNXR103429

4. FMN Adenylyltransferase (FMNAT), EC 2.7.7.2
   ATP + FMN + H+ → FAD + Diphosphate  (cytosol)
   Genes: 1151198.3.259_17_19.peg
   Rhea 17240; KEGG R00161; MetaNetX MNXR95501